Organism: Mus musculus
Category: Metabolic

Summary
A triglyceride (TG, triacylglycerol, TAG, or triacylglyceride) is an ester derived from glycerol and three fatty acids. Triglycerides are the main constituents of body fat in humans and other animals, as well as vegetable fat. They are also present in the blood to enable the bidirectional transference of adipose fat and blood glucose from the liver, and are a major component of human skin oils (Wikipedia). De novo biosynthesis of triglycerides is also known as the phosphatidic acid pathway, and it is mainly associated with the liver and adipose tissue. All membrane-localized enzymes are coloured dark green in the image. First, dihydroxyacetone phosphate (or glycerone phosphate) from glycolysis is used by the cytosolic enzyme glycerol-3-phosphate dehydrogenase [NAD(+)] to synthesize sn-glycerol 3-phosphate. Second, the mitochondrial outer membrane enzyme glycerol-3-phosphate acyltransferase esterifies an acyl-group to the sn-1 position of sn-glycerol 3-phosphate to form 1-acyl-sn-glycerol 3-phosphate (lysophosphatidic acid or LPA). The next three steps are localized to the endoplasmic reticulum membrane. The enzyme 1-acyl-sn-glycerol-3-phosphate acyltransferase converts LPA into phosphatidic acid (1,2-diacyl-sn-glycerol 3-phosphate) by esterifying an acyl-group to the sn-2 position of the glycerol backbone. Next, magnesium-dependent phosphatidate phosphatase catalyzes the conversion of phosphatidic acid into diacylglycerol. Last, the enzyme diacylglycerol O-acyltransferase synthesizes triacylglycerol from diacylglycerol and a fatty acyl-CoA.

Proteins
Diacylglycerol O-acyltransferase 1 (Dgat1, Q9Z2A7); Glycerol-3-phosphate acyltransferase 1, mitochondrial (Gpam, Q61586); Phosphatidate phosphatase LPIN1 (Lpin1, Q91ZP3); 1-acyl-sn-glycerol-3-phosphate acyltransferase beta (Agpat2, Q8K3K7); Glycerol-3-phosphate dehydrogenase [NAD(+)], cytoplasmic (Gpd1, P13707)

Metabolites
Coenzyme A; DG(18:4(6Z,9Z,12Z,15Z)/22:1(13Z)/0:0); Dihydroxyacetone phosphate; Erucoyl-CoA; Glycerol 3-phosphate; Hydrogen Ion; LPA(18:4(6Z,9Z,12Z,15Z)/0:0); NAD; NADH; PA(18:4(6Z,9Z,12Z,15Z)/22:1(13Z)); Phosphate; Stearidonoyl-CoA; TG(18:4(6Z,9Z,12Z,15Z)/22:1(13Z)/22:1(13Z)); Water

Steps
1. NADH + Dihydroxyacetone phosphate + Hydrogen Ion => NAD + Glycerol 3-phosphate; catalyst: Glycerol-3-phosphate dehydrogenase [NAD(+)], cytoplasmic (Gpd1)
2. Glycerol 3-phosphate + Stearidonoyl-CoA => Coenzyme A + LPA(18:4(6Z,9Z,12Z,15Z)/0:0); catalyst: Glycerol-3-phosphate acyltransferase 1, mitochondrial (Gpam)
3. Transport: LPA(18:4(6Z,9Z,12Z,15Z)/0:0) [Mitochondrial Outer Membrane] => LPA(18:4(6Z,9Z,12Z,15Z)/0:0) [Endoplasmic Reticulum Membrane]
4. LPA(18:4(6Z,9Z,12Z,15Z)/0:0) + Erucoyl-CoA => Coenzyme A + PA(18:4(6Z,9Z,12Z,15Z)/22:1(13Z)); catalyst: 1-acyl-sn-glycerol-3-phosphate acyltransferase beta (Agpat2)
5. PA(18:4(6Z,9Z,12Z,15Z)/22:1(13Z)) + Water => DG(18:4(6Z,9Z,12Z,15Z)/22:1(13Z)/0:0) + Phosphate; catalyst: Phosphatidate phosphatase LPIN1 (Lpin1)
6. DG(18:4(6Z,9Z,12Z,15Z)/22:1(13Z)/0:0) + Erucoyl-CoA => Coenzyme A + TG(18:4(6Z,9Z,12Z,15Z)/22:1(13Z)/22:1(13Z)); catalyst: Diacylglycerol O-acyltransferase 1 (Dgat1)

Linked pathways
Glycolysis via Dihydroxyacetone phosphate

Pathway: De Novo Triacylglycerol Biosynthesis TG(18:4(6Z,9Z,12Z,15Z)/22:1(13Z)/22:1(13Z)) (SMP0067398, PW068408)